One subsystem of MYb416 (Mvgnu/glyclact), a genome-scale metabolic model of an organism or community that the file does not name: 25 reactions and 25 genes.
The model file names no subsystems; reactions are grouped by the subsystem or pathway that their identifiers have in BiGG, VMH, KEGG or MetaCyc, so a group may be only a fragment of its pathway.

- 1,2-Dihydroxy-5-(methylthio)pent-1-en-3-one + O2 => 4-Methylthio-2-oxobutanoate + Formate + H+ in the cytosol. Acireductone dioxygenase (EC 1.13.11.54), no gene assigned.
- 4-Methylthio-2-oxobutanoate + L-Glutamate <=> 2-Oxoglutarate + H+ + L-Methionine in the cytosol. Methionine transaminase (EC 2.6.1.5, 2.6.1.57), encoded by DNICLGPH_01081.
- ATP + H2O + L-Methionine => S-Adenosyl-L-methionine + Phosphate + Diphosphate in the cytosol. Methionine adenosyltransferase (EC 2.5.1.6), encoded by DNICLGPH_01797.
- S-Adenosyl-L-methionine + Cytosine <=> 5-Methylcytosine + S-Adenosyl-L-homocysteine + H+ in the cytosol. Cytosine 5 methyltransferase (EC 2.1.1.37), encoded by DNICLGPH_03203.
- S-Adenosyl-L-homocysteine + H2O => Adenine + S-Ribosyl-L-homocysteine in the cytosol. S-adenosylhomocysteine nucleosidase (EC 3.2.2.9), encoded by DNICLGPH_05046 or DNICLGPH_05047.
- S-Ribosyl-L-homocysteine => 4,5-dihydroxy-2,3-pentanedione + L-Homocysteine in the cytosol. S-ribosylhomocysteine cleavage enzyme (EC 4.4.1.21), encoded by DNICLGPH_00885 or DNICLGPH_01739.
- 4,5-dihydroxy-2,3-pentanedione => (2R,4S)-2-methyl-2,4-dihydroxydihydrofuran-3-one in the cytosol. 4,5-dihydroxy-2,3-pentanedione cyclization (spontaneous), spontaneous (no gene).
- H2O + (2R,4S)-2-methyl-2,4-dihydroxydihydrofuran-3-one => (2R,4S)-2-methyl-2,3,3,4-tetrahydroxytetrahydrofuran in the cytosol. (2R,4S)-2-methyl-2,3,3,4-tetrahydroxytetrahydrofuran synthesis (spontaneous), spontaneous (no gene).
- L-Homocysteine + L-Serine => L-Cystathionine + H2O in the cytosol. Cystathionine beta synthase (EC 4.2.1.22), encoded by DNICLGPH_02097.
- L-Cystathionine + H2O => 2-Oxobutanoate + L-Cysteine + Ammonium in the cytosol. Cystathionine g lyase (EC 4.4.1.1), encoded by DNICLGPH_04899.
- O Acetyl L homoserine + L-Cysteine <=> Acetate + L-Cystathionine + H+ in the cytosol. Metb1 (rev) (EC 2.5.1.48), encoded by DNICLGPH_04899.
- L-Cystathionine + H2O => L-Homocysteine + Ammonium + Pyruvate in the cytosol. Cystathionine b-lyase (EC 4.4.1.8), encoded by DNICLGPH_03608 or DNICLGPH_05345.
- S-Adenosyl-L-methionine + L-Homocysteine => S-Adenosyl-L-homocysteine + H+ + L-Methionine in the cytosol. Homocysteine S-methyltransferase (EC 2.1.1.10), encoded by DNICLGPH_02097 or DNICLGPH_04934.
- H2O + L-Methionine => 2-Oxobutanoate + Methanethiol + Ammonium in the cytosol. Methionine g lyase (EC 4.4.1.11), encoded by DNICLGPH_05013.
- O Acetyl L homoserine + Methanethiol => Acetate + H+ + L-Methionine in the cytosol. O acetylhomoserine  thiol  lyase (EC 2.5.1.49), no gene assigned.
- L-Homocysteine + S-Methyl-L-methionine => H+ + 2 L-Methionine in the cytosol. Homocysteine Methyltransferase (EC 2.1.1.10), encoded by DNICLGPH_02097.
- 5-Methyltetrahydrofolate + L-Homocysteine => H+ + L-Methionine + 5,6,7,8-Tetrahydrofolate in the cytosol. Methionine synthase (EC 2.1.1.13), encoded by DNICLGPH_01053 or DNICLGPH_01157 or DNICLGPH_03820.
- Hydrogen sulfide + O-Succinyl-L-homoserine <=> H+ + L-Homocysteine + Succinate in the cytosol. O-succinylhomoserine lyase (H2S) (EC 2.5.1.-, 2.5.1.48), encoded by DNICLGPH_04899.
- L-Cysteine + O-Succinyl-L-homoserine => L-Cystathionine + H+ + Succinate in the cytosol. O-succinylhomoserine lyase (L-cysteine) (EC 2.5.1.48), encoded by DNICLGPH_01193 or DNICLGPH_04899.
- Acetyl-CoA + L-Homoserine => O Acetyl L homoserine + CoA in the cytosol. Homoserine O trans acetylase (EC 2.3.1.31), encoded by DNICLGPH_02078.
- O Acetyl L homoserine + Hydrogen sulfide => Acetate + H+ + L-Homocysteine in the cytosol. O acetylhomoserine  thiol  lyase (EC 2.5.1.49), encoded by DNICLGPH_04899.
- L-Homoserine + Succinyl-CoA => CoA + O-Succinyl-L-homoserine in the cytosol. Homoserine O-succinyltransferase (EC 2.3.1.46), encoded by DNICLGPH_01048.
- H2O + O-Succinyl-L-homoserine => 2-Oxobutanoate + H+ + Ammonium + Succinate in the cytosol. O succinylhomoserine lyase  elimination   reversible (EC 2.5.1.48, 4.2.99.9), encoded by DNICLGPH_04899.
- L-Methionine Sulfoxide + Reduced thioredoxin => H2O + L-Methionine + Oxidized thioredoxin in the cytosol. L-methionine-S-oxide reductase (EC 1.8.4.13, 1.8.4.14), encoded by DNICLGPH_00630 or DNICLGPH_01104 or DNICLGPH_01365 or DNICLGPH_02047 or (DNICLGPH_00630 and DNICLGPH_01104) or (DNICLGPH_00630 and DNICLGPH_01365).
- L-methionine-R-sulfoxide + Reduced thioredoxin => H2O + L-Methionine + Oxidized thioredoxin in the cytosol. L-methionine-R-sulfoxide reductase (EC 1.8.4.14), encoded by DNICLGPH_01104 or DNICLGPH_01365 or DNICLGPH_02047 or (DNICLGPH_01104 and DNICLGPH_05221) or (DNICLGPH_01104 and DNICLGPH_05271) or (DNICLGPH_01365 and DNICLGPH_05221) or (DNICLGPH_01365 and DNICLGPH_05271).

Genes: DNICLGPH_05046, DNICLGPH_05047, DNICLGPH_04899, DNICLGPH_01081, DNICLGPH_03608, DNICLGPH_05345, DNICLGPH_02097, DNICLGPH_03203, DNICLGPH_04934, DNICLGPH_02078, DNICLGPH_01048, DNICLGPH_01797, DNICLGPH_05013, DNICLGPH_01053, DNICLGPH_01157, DNICLGPH_03820, DNICLGPH_00630, DNICLGPH_01104, DNICLGPH_01365, DNICLGPH_02047, DNICLGPH_05221, DNICLGPH_05271, DNICLGPH_00885, DNICLGPH_01739, DNICLGPH_01193

Subsystem: Methionine Metabolism